Biosynthesis of various plant secondary metabolites - Alteromonas sp. RKMC-009
KEGG pathway alr00999
Organism: Alteromonas sp. RKMC-009 (Prokaryotes > Bacteria > other Gammaproteobacteria > Alteromonas)
Derived from the reference map by orthology, which does not show that the pathway is active here.
Class: Metabolism > Biosynthesis of other secondary metabolites

Reactions
- L-Methionine => S-Adenosyl-L-methionine. Orthophosphate + Diphosphate + S-Adenosyl-L-methionine <=> ATP + L-Methionine + H2O (R00177, EC 2.5.1.6). Catalysed by S-adenosylmethionine synthetase: metK (DS731_04660).
- cis-beta-D-Glucosyl-2-hydroxycinnamate => cis-2-Hydroxycinnamate. cis-beta-D-Glucosyl-2-hydroxycinnamate + H2O <=> cis-2-Hydroxycinnamate + D-Glucose (R04998, EC 3.2.1.21). Catalysed by beta-glucosidase: DS731_05215, DS731_00665, DS731_01105, DS731_17565, DS731_16565; beta-glucosidase: DS731_01445, DS731_05220.
- 3-Dehydroshikimate => 3,5-Dehydroshikimate. 3-Dehydroshikimate + NADP+ <=> 3,5-Dehydroshikimate + NADPH + H+ (R12885, EC 1.1.1.25). Catalysed by shikimate dehydrogenase: aroE (DS731_00150).
